# Thiamine metabolism - Dehalococcoides mccartyi CG1
KEGG pathway dmx00730
Organism: Dehalococcoides mccartyi CG1 (Prokaryotes > Bacteria > Chloroflexota > Dehalococcoides)
Projected from a reference pathway through KEGG orthologs, so not all of it need apply to this organism.
Class: Metabolism > Metabolism of cofactors and vitamins

Thiamine biosynthesis, archaea, AIR (+ NAD+) => TMP/TPP (module M00896, partly present):
1) Glycine + NAD+ => ADP-5-ethyl-4-methylthiazole-2-carboxylate. Reaction R12026. No gene is listed for this step.
2) ADP-5-ethyl-4-methylthiazole-2-carboxylate => 2-(2-Carboxy-4-methylthiazol-5-yl)ethyl phosphate. Reaction R10711. No gene is listed for this step.
3) New starting compound: Aminoimidazole ribotide => 4-Amino-2-methyl-5-(phosphooxymethyl)pyrimidine. Aminoimidazole ribotide + S-Adenosyl-L-methionine <=> 4-Amino-2-methyl-5-(phosphooxymethyl)pyrimidine + 5'-Deoxyadenosine + L-Methionine + Formate + CO (R03472, EC 4.1.99.17). Catalysed by phosphomethylpyrimidine synthase: X792_03600.
4) 4-Amino-2-methyl-5-(phosphooxymethyl)pyrimidine => 4-Amino-5-hydroxymethyl-2-methylpyrimidine diphosphate. Reaction R04509. No gene is listed for this step.
5) 4-Amino-5-hydroxymethyl-2-methylpyrimidine diphosphate + 2-(2-Carboxy-4-methylthiazol-5-yl)ethyl phosphate => Thiamin monophosphate. 4-Amino-5-hydroxymethyl-2-methylpyrimidine diphosphate + 2-(2-Carboxy-4-methylthiazol-5-yl)ethyl phosphate <=> Thiamin monophosphate + Diphosphate + CO2 (R10712, EC 2.5.1.3). Catalysed by thiamine-phosphate pyrophosphorylase: X792_03635.
6) Thiamin monophosphate => Thiamin diphosphate. ATP + Thiamin monophosphate <=> ADP + Thiamin diphosphate (R00617, EC 2.7.4.16). Catalysed by thiamine-monophosphate kinase: X792_01905.

Further reactions:
- 4-Amino-5-hydroxymethyl-2-methylpyrimidine diphosphate + 4-Methyl-5-(2-phosphooxyethyl)thiazole => Thiamin monophosphate. 4-Amino-5-hydroxymethyl-2-methylpyrimidine diphosphate + 4-Methyl-5-(2-phosphooxyethyl)thiazole <=> Diphosphate + Thiamin monophosphate (R03223, EC 2.5.1.3). Catalysed by thiamine-phosphate pyrophosphorylase: X792_03635.
- Thiamin diphosphate => Thiamin triphosphate. Thiamin diphosphate + ADP <=> Thiamin triphosphate + AMP (R11319, EC 2.7.4.3). Catalysed by adenylate kinase: X792_02395.
- D-Glyceraldehyde 3-phosphate + Pyruvate => 1-Deoxy-D-xylulose 5-phosphate. Pyruvate + D-Glyceraldehyde 3-phosphate <=> 1-Deoxy-D-xylulose 5-phosphate + CO2 (R05636, EC 2.2.1.7). Catalysed by 1-deoxy-D-xylulose-5-phosphate synthase: X792_03455.
- [Enzyme]-cysteine + L-Cysteine => [Enzyme]-S-sulfanylcysteine. [Enzyme]-cysteine + L-Cysteine <=> [Enzyme]-S-sulfanylcysteine + L-Alanine (R07460, EC 2.8.1.7). Catalysed by cysteine desulfurase: X792_00370.
